alpha-Linolenic acid metabolism in [Bacteroides] sp. CAG:709 (metagenomic species pangenome msp_0416)
Subsystem of Gut microbiome atlas model msp_0416, a genome-scale metabolic model of [Bacteroides] sp. CAG:709 (metagenomic species pangenome msp_0416). It holds 3 reactions.
The model file names no subsystems; reactions are grouped by the subsystem or pathway that their identifiers have in BiGG, VMH, KEGG or MetaCyc, so a group may be only a fragment of its pathway.

reaction | equation | compartment | EC | gene rule | PMID
rxn07679 | H2O + trans-2-Enoyl-OPC8-CoA → 3-Hydroxy-OPC8-CoA | cytosol | 4.2.1.17, 4.2.1.74 | - | -
rxn07683 | H2O + trans-2-Enoyl-OPC6-CoA → 3-Hydroxy-OPC6-CoA | cytosol | 4.2.1.17, 4.2.1.74 | - | -
rxn07687 | H2O + trans-2-Enoyl-OPC4-CoA → 3-Hydroxy-OPC4-CoA | cytosol | 4.2.1.17, 4.2.1.74 | - | -